One subsystem of AGORA2 Mycobacterium abscessus 5S 0921, a genome-scale metabolic model of Mycobacterium abscessus 5S 0921, version 2.01: 7 reactions and 4 genes.
Reactions are grouped by the subsystem they have in other AGORA2 strains.

reaction | equation | compartment | EC | gene rule | PMID
carbamate hydro-lyase | Cyanate + H2O → Carbamate | cytoplasm | 4.2.1.104 | HK06_RS22015 or HK06_RS00245 | -
carbamate hydro-lyase | Carbamate + 2 H+ ⇌ CO2 + Ammonium | cytoplasm | 4.2.1.104 | HK06_RS22015 or HK06_RS00245 | -
Cyanate C-N-lyase | Cyanate + H+ + Bicarbonate ⇌ Carbamate + CO2 | cytoplasm | - | HK06_RS22015 or HK06_RS00245 | -
nitric oxide dioxygenase | NADH + 2 Nitric oxide + 2 O2 → H+ + NAD+ + 2 Nitrate | cytoplasm | 1.14.12.17 | 1001732.3.3206_87.peg | -
nitrate reductase NADH | H+ + NADH + Nitrate → H2O + NAD+ + Nitrite | cytoplasm | 1.7.1.1 | 1001732.3.1963_34.peg | -
nitrate reductase NADPH | H+ + NADPH + Nitrate → H2O + NADP+ + Nitrite | cytoplasm | 1.7.1.3 | 1001732.3.1963_34.peg | -
nitric oxide dioxygenase | NADPH + 2 Nitric oxide + 2 O2 → H+ + NADP+ + 2 Nitrate | cytoplasm | 1.14.12.17 | 1001732.3.3206_87.peg | -

Subsystem: Nitrogen metabolism